One subsystem of 1353.8 (emmamglass/PATHGENN), a genome-scale metabolic model of Enterococcus gallinarum: 7 reactions and 26 genes.
The model file names no subsystems; reactions are grouped by the subsystem or pathway that their identifiers have in BiGG, VMH, KEGG or MetaCyc, so a group may be only a fragment of its pathway.
The model names genes by KEGG entries, such as dge:Dgeo_0242. These are probably homologs, not this organism's own genes.

1. Hexokinase, EC 2.7.1.1, 2.7.1.2
   D-Glucose + ATP <=> D-glucose-6-phosphate + ADP + H+  (cytosol)
   Genes: dge:Dgeo_0242 or myl:C3E77_01360 or ecas:ECBG_01852 or masw:AM586_23275 or rix:RO1_11970 or spik:EXU85_08220 or upv:EJN92_03410 or rgu:A4W93_04245 or jas:FJQ89_01375 or ful:C4N20_05235 or cbe:Cbei_4565 or jag:GJA_2998 or vne:CFK40_04740 or ljo:LJ_0195 or vhl:BME96_16225 or masy:DPH57_25640 or ttf:THTE_2175

2. Myo-Inositol-1(Or 4)-Monophosphatase, EC 3.1.3.25
   Inositol 3-phosphate + H2O => Phosphate + L-Inositol  (cytosol)
   Genes: ega:AL523_12015 or eat:EAT1b_2794

3. myo-Inositol:NAD+ 2-oxidoreductase, EC 1.1.1.18
   NAD + L-Inositol <=> 2-Inosose + NADH + H+  (cytosol)
   Genes: muh:HYN43_022425

4. Dttp:Alpha-D-Glucose-1-Phosphate Thymidylyltransferase, EC 2.7.7.24
   Glucose-1-phosphate + TTP <=> PPi + dTDPglucose  (cytosol)
   Genes: ega:AL523_10675

5. Dtdp-Glucose 4,6-Dehydratase, EC 4.2.1.46
   dTDPglucose => H2O + dTDP-4-oxo-6-deoxy-D-glucose  (cytosol)
   Genes: ega:AL523_10685

6. dTDP-4-dehydro-6-deoxy-D-glucose 3,5-epimerase, EC 5.1.3.13
   dTDP-4-oxo-6-deoxy-D-glucose <=> dTDP-4-oxo-L-rhamnose  (cytosol)
   Genes: ave:Arcve_0551 or ega:AL523_10680

7. Dtdp-4-Dehydrorhamnose Reductase, EC 1.1.1.133
   dTDP-4-oxo-L-rhamnose + NADPH + H+ <=> dTDP-rhamnose + NADP  (cytosol)
   Genes: nat:NJ7G_3920 or ega:AL523_10690

Subsystem: Streptomycin biosynthesis